One subsystem of output_orthofinder_from_HS (PaulineGHG/aucomana), a genome-scale metabolic model of an organism or community that the file does not name: 6 reactions and 6 genes.

reaction | equation | compartment | EC | gene rule | PMID
acyl-[acyl-carrier-protein]-UDP-N- acetylglucosamine O-acyltransferase | UDP-N-acetyl-α-D-glucosamine + a (3R)-3-hydroxytetradecanoyl-[acp] → UDP-3-O-[(3R)-3-hydroxymyristoyl]-N-acetyl-α-D-glucosamine + a soluble [acyl-carrier protein] | cytosol | - | ECIAI1_0181 | -
UDP-3-O-[3-hydroxymyristoyl] N-acetylglucosamine deacetylase | UDP-3-O-[(3R)-3-hydroxymyristoyl]-N-acetyl-α-D-glucosamine + H2O → UDP-3-O-(3-hydroxymyristoyl)-α-D-glucosamine + acetate | cytosol | - | ECIAI1_0096 | -
UDP-3-O-[3-hydroxymyristoyl] glucosamine N-acyltransferase | a (3R)-3-hydroxytetradecanoyl-[acp] + UDP-3-O-(3-hydroxymyristoyl)-α-D-glucosamine → UDP-2-N,3-O-bis[(3R)-3-hydroxytetradecanoyl]-α-D-glucosamine + a soluble [acyl-carrier protein] + H+ | cytosol | - | ECIAI1_0179 | -
lipid-A-disaccharide synthase | lipid X (E. coli) + UDP-2-N,3-O-bis[(3R)-3-hydroxytetradecanoyl]-α-D-glucosamine → H+ + lipid A disaccharide (E. coli) + UDP | cytosol | - | ECIAI1_0182 | -
tetraacyldisaccharide 4'-kinase | lipid A disaccharide (E. coli) + ATP → H+ + lipid IVA (E. coli) + ADP | cytosol | - | ECIAI1_0956 | -
UDP-2,3-diacylglucosamine hydrolase | H2O + UDP-2-N,3-O-bis[(3R)-3-hydroxytetradecanoyl]-α-D-glucosamine → 2 H+ + lipid X (E. coli) + UMP | cytosol | - | ECIAI1_0526 | -

Subsystem: lipid IVA biosynthesis